One subsystem of BC (cumbof/muODE), a genome-scale metabolic model of an organism or community that the file does not name: 5 reactions and 5 genes.

- ATP + Toxopyrimidine => H+ + ADP + 4-Amino-5-phosphomethyl-2-methylpyrimidine in the cytosol. ATP:4-amino-5-hydroxymethyl-2-methylpyrimidine 5-phosphotransferase (EC 2.7.1.49), encoded by CP022412_2_2619.
- H+ + ATP + 4-Amino-5-phosphomethyl-2-methylpyrimidine <=> ADP + 4-Amino-2-methyl-5-diphosphomethylpyrimidine in the cytosol. ATP:4-amino-2-methyl-5-phosphomethylpyrimidine phosphotransferase (EC 2.7.4.7), encoded by CP022412_2_2619.
- 4-Methyl-5--2-phosphoethyl-thiazole + 4-Amino-2-methyl-5-diphosphomethylpyrimidine => PPi + Thiamine phosphate in the cytosol. 2-methyl-4-amino-5-hydroxymethylpyrimidine-diphosphate:4-methyl-5-(2-phosphoethyl)-thiazole 2-methyl-4-aminopyridine-5-methenyltransferase (EC 2.5.1.3), encoded by CP022412_2_2422.
- H2O + Thiamine phosphate => Phosphate + Thiamin in the cytosol. thiamin monophosphate phosphohydrolase (EC 3.1.3.2, 3.1.3.1), encoded by CP022412_2_1593 or CP022412_2_3405 or CP022412_2_372.
- H+ + 4-Amino-2-methyl-5-diphosphomethylpyrimidine + 2-(2-Carboxy-4-methylthiazol-5-yl)ethyl phosphate => CO2 + PPi + Thiamine phosphate in the cytosol. thiamine-phosphate diphosphorylase (EC 2.5.1.3), encoded by CP022412_2_2422.

Genes: CP022412_2_1593, CP022412_2_3405, CP022412_2_372, CP022412_2_2422, CP022412_2_2619

Subsystem: thiamine salvage IV (yeast)